ModelinRefCondition_26dap_LL (SystemsBioinformatics/cbmpy): genome-scale metabolic model of an organism or community that the file does not name
File ModelinRefCondition_26dap_LL.xml in the GitHub repository SystemsBioinformatics/cbmpy.
Model "FAMESynFBAModel_5a03c09ddb57799ed03435916b9114e0" (cbmpy_fbc_model) generated with CBMPy (0.7.3.346) on Sun, 14 Aug 2016 00:00:54.

The model has 905 reactions, 817 metabolites and 0 genes. Metabolites by compartment: cytosol 696, periplasm 59, extracellular space 52, thylakoid lumen 10.
The model file names no subsystems; reactions are grouped by the subsystem or pathway that their identifiers have in BiGG, VMH, KEGG or MetaCyc, so a group may be only a fragment of its pathway.

Subsystems (reactions, genes):
- Cell Envelope Biosynthesis: 70, 0
- Cofactor and Prosthetic Group Biosynthesis: 67, 0
- Exchange and demand reactions: 61, 0
- Reactions with no subsystem: 47, 0
- Transport, Outer Membrane Porin: 44, 0
- Nucleotide Salvage Pathway: 40, 0
- Transport: 35, 0
- Arginine and proline metabolism: 34, 0
- Fatty acid biosynthesis: 30, 0
- Glycerophospholipid metabolism: 24, 0
- Transport, Inner Membrane: 23, 0
- Galactolipids metabolism: 23, 0
- Glycolysis / Gluconeogenesis: 22, 0
- Alternate Carbon Metabolism: 19, 0
- Tyrosine, Tryptophan, and Phenylalanine Metabolism: 19, 0
- tRNA charging: 19, 0
- Porphyrin and chlorophyll metabolism: 19, 0
- Purine and Pyrimidine Biosynthesis: 17, 0
- Oxidative Phosphorylation: 16, 0
- Valine, leucine, and isoleucine metabolism: 14, 0
- Carotenoid biosynthesis: 13, 0
- Pentose phosphate pathway: 12, 0
- Folate Metabolism: 12, 0
- Photosynthesis: 11, 0
- Inorganic Ion Transport and Metabolism: 11, 0
- Sulfolipid Biosynthesis: 10, 0
- Histidine metabolism: 10, 0
- Threonine and Lysine Metabolism: 10, 0
- Citric Acid Cycle: 7, 0
- Ubiquinone and other pterpenoids biosynthesis: 7, 0
- Alanine and Aspartate Metabolism: 6, 0
- Cysteine Metabolism: 6, 0
- Glutamate metabolism: 6, 0
- Lipopolysaccharide Biosynthesis / Recycling: 5, 0
- Pyruvate metabolism: 5, 0
- Glyoxylate and dicarboxylate metabolism: 5, 0
- Nitrogen metabolism: 5, 0
- Methionine Metabolism: 5, 0
- Vitamins and Cofactor Biosynthesis: 4, 0
- Riboflavin metabolism: 3, 0
- Starch and sucrose metabolism: 3, 0
- Fructose and mannose metabolism: 3, 0
- Terpenoid backbone biosynthesis: 3, 0
- Methylglyoxal Metabolism: 3, 0
- Anaplerotic Reactions: 3, 0
- Membrane Lipid Metabolism: 3, 0
- Peptidoglycan biosynthesis: 2, 0
- Vitamin B6 metabolism: 2, 0
- Butanoate metabolism: 2, 0
- Glyoxylate Metabolism: 2, 0
- Cofactor biosynthesis: Vitamin B12: 2, 0
- Heme Degradation: 2, 0
- PHB byosynthesis: 2, 0
- Nucleotides: 2, 0
- cyanophycin metabolism: 2, 0
- Central Metabolism: 2, 0
- Steroid biosynthesis: 2, 0
- Purine metabolism: 2, 0
- NAD Metabolism: 2, 0
- Pyrimidine metabolism: 2, 0
- Gluconeogenesis: 2, 0
- Glycine, serine, alanine, and threonine metabolism: 2, 0
- Polyprenyl Metabolism: 2, 0
- Glycogen and sucrose metabolism: 2, 0
- Tyrosine metabolism: 2, 0
- Folate biosynthesis: 2, 0
- Galactose metabolism: 2, 0
- Glutathione metabolism: 2, 0
- Glycine and Serine Metabolism: 2, 0
- Purine synthesis: 2, 0
- Transport: Thylakoid Membrane: 2, 0
- Nucleotide Metabolism: 1, 0
- Tetrahydrobiopterin: 1, 0
- ROS Detoxification: 1, 0
- Respiration: 1, 0
- Carbon fixation: 1, 0
- TCA cycle: 1, 0
- Amino Acid Metabolism: 1, 0
- Sulfur Cysteine and methionine metabolism: 1, 0
- Sterol Metabolism: 1, 0
- beta-Alanine metabolism: 1, 0
- Pyridoxine Metabolism: 1, 0
- Hydrogen production: 1, 0
- Phenylalanine metabolism: 1, 0
- Transport, Outer Membrane: 1, 0
- Cholesterol metabolism: 1, 0
- Thiamin Biosynthesis: 1, 0
- Thiamine metabolism: 1, 0
- CoA Biosynthesis: 1, 0
- Transport, extracellular: 1, 0
- Urea cycle/amino group metabolism: 1, 0
- Calvin cycle/Pentose phosphate pathway: 1, 0
- Biomass and maintenance functions: 1, 0
- IMP Biosynthesis: 1, 0
- Transport, ABC system: 1, 0
- Vitamin B12 metabolism: 1, 0
- COA SYNTHESIS: 1, 0
- Tryptophan metabolism: 1, 0
- Peptidoglycan Metabolism: 1, 0
- Cofactor and Prosthetic Group Biosynthesis, Porphyrin and Chlorophyll Metabolism: 1, 0
- Heme synthesis: 1, 0
- Inositol phosphate metabolism: 1, 0
- Terpenoid Biosynthesis: 1, 0
- Phenylalanine, tyrosine and tryptophan biosynthesis: 1, 0
- Glycerolipid metabolism: 1, 0
- Phylloquinone biosynthesis: 1, 0
- Glycine, serine and threonine metabolism: 1, 0
- Methionine and cysteine metabolism: 1, 0
- UREA CYCLE: 1, 0
- Photorespiration/Glyoxylate Degredation: 1, 0
- Aminosugar metabolism: 1, 0
- Carbohydrate Metabolism: 1, 0

Biomass reaction BiomassLipid: 0.13211 Digalactosyl-diacylglycerol(n-C16) + 0.009757 Digalactosyl-diacylglycerol(n-C16_1) + 0.00226 Digalactosyl-diacylglycerol(n-C18_0) + 0.002953 Digalactosyl-diacylglycerol(n-C18_1) + 0.002953 Digalactosyl-diacylglycerol(n-C18_1) + 0.033727 Digalactosyl-diacylglycerol(n-C18_2) + 0.073361 Digalactosyl-diacylglycerol(n-C18_3) + 0.000963 Digalactosyl-diacylglycerol(n-C18_3) + 0.00398 Digalactosyl-diacylglycerol(n-C18_4) + 0.192938 1,2-Diacyl-3-beta-D-galactosyl-sn-glycerol (n-C16) + 0.01123 1,2-Diacyl-3-beta-D-galactosyl-sn-glycerol (n-C16_1) + 0.000497 1,2-Diacyl-3-beta-D-galactosyl-sn-glycerol (n-C18_0) + 0.004602 1,2-Diacyl-3-beta-D-galactosyl-sn-glycerol (n-C18_1) + 0.004602 1,2-Diacyl-3-beta-D-galactosyl-sn-glycerol (n-C18_1) + 0.061434 1,2-Diacyl-3-beta-D-galactosyl-sn-glycerol (n-C18_2) + 0.091587 1,2-Diacyl-3-beta-D-galactosyl-sn-glycerol (n-C18_3) + 0.00046 1,2-Diacyl-3-beta-D-galactosyl-sn-glycerol (n-C18_3) + 0.002761 1,2-Diacyl-3-beta-D-galactosyl-sn-glycerol (n-C18_4) + 0.05087 Phosphatidylglycerol (dihexadecanoyl, n-C16_0) + 0.000867 Phosphatidylglycerol (dihexadec-9-enoyl, n-C16_1) + 0.001744 Phosphatidylglycerol (dioctadecanoyl, n-C18_0) + 0.003246 Phosphatidylglycerol (dioctadec-9-enoyl, n-C18_1) + 0.003246 Phosphatidylglycerol (dioctadec-enoyl, n-C18_1) + 0.032967 Phosphatidylglycerol (dioctadec-9-12-dienoyl, n-C18_2) + 6e-06 Phosphatidylglycerol (dioctadec-6-9-12-trienoyl, n-C18_3) + 0.008236 Phosphatidylglycerol (dioctadec-9-12-15-trienoyl, n-C18_3) + 6e-06 Phosphatidylglycerol (dioctadec-6-9-12-15-tetraenoyl, n-C18_4) + 0.151958 Sulfoquinovosyldiacylglycerol (n-C16_0) + 0.017555 Sulfoquinovosyldiacylglycerol (n-C16_1) + 0.003336 Sulfoquinovosyldiacylglycerol (n-C18_0) + 0.01952 Sulfoquinovosyldiacylglycerol (n-C18_1) + 0.01952 Sulfoquinovosyldiacylglycerol (n-C18_1) + 0.051887 Sulfoquinovosyldiacylglycerol (n-C18_2) + 0.001606 Sulfoquinovosyldiacylglycerol (n-C18_3) + 0.002224 Sulfoquinovosyldiacylglycerol (n-C18_3) + 6e-06 Sulfoquinovosyldiacylglycerol (n-C18_4) => Biomass Lipid

Biomass reaction BiomassProtein: 0.0849442 L-Alanine + 0.050423 L-Arginine + 0.0405602 L-Asparagine + 0.050323 L-Aspartate + 0.00996374 L-Cysteine + 0.0556556 L-Glutamine + 0.0605881 L-Glutamate + 0.0738726 Glycine + 0.018619 L-Histidine + 0.0628011 L-Isoleucine + 0.114131 L-Leucine + 0.0418688 L-Lysine + 0.0196255 L-Methionine + 0.040158 L-Phenylalanine + 0.0513274 L-Proline + 0.0580707 L-Serine + 0.0549512 L-Threonine + 0.0154991 L-Tryptophan + 0.0291865 L-Tyrosine + 0.0674315 L-Valine + 4.32 ATP + 4.32 H2O => 4.32 ADP + 4.32 Phosphate + 4.32 H+ + Biomass Protein